trehalose biosynthesis I in Brevundimonas naejangsanensis
Subsystem of Brevundimonas-naejangsanensis (paromita98/RECONSTRUCTION-OF-GENOME-SCALE-METABOLIC-MODEL), a genome-scale metabolic model of Brevundimonas naejangsanensis. It holds 9 reactions and 1 gene.

- UDP-glucose + D-glucose-6-phosphate <-> UDP + Trehalose 6-phosphate in the cytosol. UDPglucose:D-glucose-6-phosphate 1-alpha-D-glucosyltransferase (EC 2.4.1.15), encoded by NZ_CP032707_1_692573_691212.
- H2O + Trehalose 6-phosphate -> Phosphate + TRHL in the cytosol. Trehalose-6-phosphate phosphohydrolase (EC 3.1.3.12), no gene assigned.
- UDP-glucose + beta-D-Glucose 6-phosphate <-> UDP + Trehalose 6-phosphate in the cytosol. UDP-glucose:D-glucose-6-phosphate 1-alpha-D-glucosyltransferase (EC 2.4.1.15), encoded by NZ_CP032707_1_692573_691212.
- UDP-glucose + 6-O-phosphonato-alpha-D-glucopyranose <-> UDP + Trehalose 6-phosphate in the cytosol. UDPglucose:D-glucose-6-phosphate 1-alpha-D-glucosyltransferase (EC 2.4.1.15), encoded by NZ_CP032707_1_692573_691212.
- H2O + 6-O-mycolyl-trehalose-6-phosphate-c0 -> Phosphate + alpha,alpha'-Trehalose 6-mycolate in the cytosol. 6-O-mycolyl-trehalose-6-phosphatase (EC 3.1.3.12), no gene assigned.
- H2O + 6-O-cis-methoxy-mycolyl-trehalose 6-phosphate -> Phosphate + trehalose-cis-methoxy-mono-mycolate in the cytosol. 6-O-cis-methoxy-mycolyl-trehalose-6-phosphatase (EC 3.1.3.12), no gene assigned.
- H2O + 6-O-trans-methoxy-mycolyl-trehalose 6-phosphate -> Phosphate + trehalose-trans-methoxy-mono-mycolate in the cytosol. 6-O-trans-methoxy-mycolyl-trehalose-6-phosphatase (EC 3.1.3.12), no gene assigned.
- H2O + 6-O-cis-keto-mycolyl-trehalose 6-phosphate -> Phosphate + trehalose-cis-keto-mono-mycolate in the cytosol. 6-O-cis-keto-mycolyl-trehalose-6-phosphatase (EC 3.1.3.12), no gene assigned.
- H2O + 6-O-trans-keto-mycolyl-trehalose 6-phosphate -> Phosphate + trehalose-trans-keto-mono-mycolate in the cytosol. 6-O-trans-keto-mycolyl-trehalose-6-phosphatase (EC 3.1.3.12), no gene assigned.